Microbial metabolism in diverse environments - Paenibacillus durus (part 1 of 2)
KEGG pathway pdu01120
Organism: Paenibacillus durus (Prokaryotes > Bacteria > Bacilli > Paenibacillus)
Genes are placed on KEGG's reference pathway by orthology. The organism may not use every step.
Class: Pathway map

## Pentose phosphate pathway (Pentose phosphate cycle) (module M00004, complete in this genome)
1. beta-D-Glucose 6-phosphate <=> D-Glucono-1,5-lactone 6-phosphate. beta-D-Glucose 6-phosphate + NADP+ <=> D-Glucono-1,5-lactone 6-phosphate + NADPH + H+ (R02736, EC 1.1.1.363, 1.1.1.49). Catalysed by glucose-6-phosphate 1-dehydrogenase: PDUR_22960. Alternatively: beta-D-Glucose 6-phosphate + NAD+ <=> D-Glucono-1,5-lactone 6-phosphate + NADH + H+ (R10907, EC 1.1.1.363). Catalysed by glucose-6-phosphate 1-dehydrogenase: PDUR_22960.
2. D-Glucono-1,5-lactone 6-phosphate <=> 6-Phospho-D-gluconate. D-Glucono-1,5-lactone 6-phosphate + H2O <=> 6-Phospho-D-gluconate (R02035, EC 3.1.1.31). Catalysed by 6-phosphogluconolactonase: PDUR_01985, PDUR_12915.
3. 6-Phospho-D-gluconate <=> D-Ribulose 5-phosphate. 6-Phospho-D-gluconate + NADP+ <=> D-Ribulose 5-phosphate + CO2 + NADPH + H+ (R01528, EC 1.1.1.44). Catalysed by 6-phosphogluconate dehydrogenase: PDUR_00780, PDUR_12495. Alternatively: 6-Phospho-D-gluconate + NAD+ <=> D-Ribulose 5-phosphate + CO2 + NADH + H+ (R10221, EC 1.1.1.343). Catalysed by 6-phosphogluconate dehydrogenase: PDUR_00780, PDUR_12495.
4. D-Ribulose 5-phosphate <=> D-Xylulose 5-phosphate (R01529, EC 5.1.3.1). Catalysed by ribulose-phosphate 3-epimerase: PDUR_12790.
5. From the product of step 3: D-Ribulose 5-phosphate <=> D-Ribose 5-phosphate. D-Ribose 5-phosphate <=> D-Ribulose 5-phosphate (R01056, EC 5.3.1.6). Catalysed by ribose 5-phosphate isomerase A: PDUR_12965, PDUR_16885; ribose 5-phosphate isomerase B: PDUR_06935.
6. D-Ribose 5-phosphate + D-Xylulose 5-phosphate <=> Sedoheptulose 7-phosphate + D-Glyceraldehyde 3-phosphate. Sedoheptulose 7-phosphate + D-Glyceraldehyde 3-phosphate <=> D-Ribose 5-phosphate + D-Xylulose 5-phosphate (R01641, EC 2.2.1.1). Catalysed by transketolase: PDUR_07325.
7. Sedoheptulose 7-phosphate + D-Glyceraldehyde 3-phosphate <=> D-Erythrose 4-phosphate + D-Fructose 6-phosphate (R08575, EC 2.2.1.2). Catalysed by transaldolase: PDUR_12945.
8. D-Erythrose 4-phosphate + D-Xylulose 5-phosphate <=> D-Fructose 6-phosphate + D-Glyceraldehyde 3-phosphate. D-Fructose 6-phosphate + D-Glyceraldehyde 3-phosphate <=> D-Erythrose 4-phosphate + D-Xylulose 5-phosphate (R01067, EC 2.2.1.1). Catalysed by transketolase: PDUR_07325.
9. D-Fructose 6-phosphate <=> alpha-D-Glucose 6-phosphate. alpha-D-Glucose 6-phosphate <=> D-Fructose 6-phosphate (R13199, EC 5.3.1.9). Catalysed by glucose-6-phosphate isomerase: PDUR_07350.
10. alpha-D-Glucose 6-phosphate <=> beta-D-Glucose 6-phosphate (R02739, EC 5.3.1.9). Catalysed by glucose-6-phosphate isomerase: PDUR_07350.

## Formaldehyde assimilation, ribulose monophosphate pathway (module M00345, complete in this genome)
1. D-Ribulose 5-phosphate + Formaldehyde <=> D-arabino-Hex-3-ulose 6-phosphate (R05338, EC 4.1.2.43). Catalysed by 3-hexulose-6-phosphate synthase: PDUR_01610, PDUR_26635.
2. D-arabino-Hex-3-ulose 6-phosphate <=> D-Fructose 6-phosphate (R05339, EC 5.3.1.27). Catalysed by 6-phospho-3-hexuloisomerase: PDUR_01615, PDUR_26630.
3. D-Fructose 6-phosphate <=> D-Fructose 1,6-bisphosphate. ATP + D-Fructose 6-phosphate <=> ADP + D-Fructose 1,6-bisphosphate (R00756, EC 2.7.1.11). Catalysed by 6-phosphofructokinase 1: PDUR_11035; 6-phosphofructokinase 2: PDUR_10475.
4. D-Fructose 1,6-bisphosphate <=> D-Glyceraldehyde 3-phosphate. D-Fructose 1,6-bisphosphate <=> Glycerone phosphate + D-Glyceraldehyde 3-phosphate (R01068, EC 4.1.2.13). Catalysed by fructose-bisphosphate aldolase, class II: PDUR_00610.

## Phosphate acetyltransferase-acetate kinase pathway, acetyl-CoA => acetate (module M00579, complete in this genome)
1. Acetyl-CoA <=> Acetyl phosphate. Acetyl-CoA + Orthophosphate <=> CoA + Acetyl phosphate (R00230, EC 2.3.1.8). Catalysed by putative phosphotransacetylase: PDUR_16140.
2. Acetyl phosphate <=> Acetate. ATP + Acetate <=> ADP + Acetyl phosphate (R00315, EC 2.7.2.1). Catalysed by acetate kinase: PDUR_17235.

## Reductive pentose phosphate cycle (Calvin cycle) (module M00165, partly present)
1. CO2 + D-Ribulose 1,5-bisphosphate <=> 3-Phospho-D-glycerate. Reaction R00024. No gene is listed for this step.
2. 3-Phospho-D-glycerate <=> 3-Phospho-D-glyceroyl phosphate. ATP + 3-Phospho-D-glycerate <=> ADP + 3-Phospho-D-glyceroyl phosphate (R01512, EC 2.7.2.3). Catalysed by phosphoglycerate kinase: pgk (PDUR_00925).
3. 3-Phospho-D-glyceroyl phosphate <=> D-Glyceraldehyde 3-phosphate. D-Glyceraldehyde 3-phosphate + Orthophosphate + NAD+ <=> 3-Phospho-D-glyceroyl phosphate + NADH + H+ (R01061, EC 1.2.1.12). Catalysed by glyceraldehyde 3-phosphate dehydrogenase (phosphorylating): PDUR_00920.
4. D-Glyceraldehyde 3-phosphate <=> Glycerone phosphate (R01015, EC 5.3.1.1). Catalysed by triosephosphate isomerase (TIM): tpiA (PDUR_00930).
5. D-Glyceraldehyde 3-phosphate + Glycerone phosphate <=> D-Fructose 1,6-bisphosphate. Reaction R01068 (PDUR_00610), as in step 4 of module M00345.
6. D-Fructose 1,6-bisphosphate <=> D-Fructose 6-phosphate. D-Fructose 1,6-bisphosphate + H2O <=> D-Fructose 6-phosphate + Orthophosphate (R00762, EC 3.1.3.11). Catalysed by fructose-1,6-bisphosphatase II: glpX (PDUR_06530).
7. D-Fructose 6-phosphate + D-Glyceraldehyde 3-phosphate <=> D-Erythrose 4-phosphate + D-Xylulose 5-phosphate. Reaction R01067 (PDUR_07325), as in step 8 of module M00004.
8. D-Erythrose 4-phosphate + Glycerone phosphate <=> Sedoheptulose 1,7-bisphosphate. Sedoheptulose 1,7-bisphosphate <=> Glycerone phosphate + D-Erythrose 4-phosphate (R01829, EC 4.1.2.13). Catalysed by fructose-bisphosphate aldolase, class II: PDUR_00610.
9. From the product of step 7: D-Erythrose 4-phosphate + D-Fructose 6-phosphate <=> Sedoheptulose 7-phosphate + D-Glyceraldehyde 3-phosphate. Reaction R08575 (PDUR_12945), as in step 7 of module M00004.
10. From the product of step 8: Sedoheptulose 1,7-bisphosphate <=> Sedoheptulose 7-phosphate. Reaction R01845. No gene is listed for this step.
11. Sedoheptulose 7-phosphate + D-Glyceraldehyde 3-phosphate <=> D-Ribose 5-phosphate + D-Xylulose 5-phosphate. Reaction R01641 (PDUR_07325), as in step 6 of module M00004.
12. D-Ribose 5-phosphate <=> D-Ribulose 5-phosphate. Reaction R01056 (PDUR_12965, PDUR_16885, PDUR_06935), as in step 5 of module M00004.
13. From the product of step 11: D-Xylulose 5-phosphate <=> D-Ribulose 5-phosphate. Reaction R01529 (PDUR_12790), as in step 4 of module M00004.
14. D-Ribulose 5-phosphate <=> D-Ribulose 1,5-bisphosphate. Reaction R01523. No gene is listed for this step.

## Reductive citrate cycle (Arnon-Buchanan cycle) (module M00173, partly present)
1. Acetyl-CoA <=> Pyruvate. 2 Reduced ferredoxin + Acetyl-CoA + CO2 + 2 H+ <=> 2 Oxidized ferredoxin + Pyruvate + CoA (R01196, EC 1.2.7.1). Catalysed by pyruvate ferredoxin oxidoreductase alpha subunit: PDUR_16010; pyruvate ferredoxin oxidoreductase gamma subunit: PDUR_16015.
2. Pyruvate <=> Phosphoenolpyruvate. ATP + Pyruvate + Orthophosphate <=> AMP + Phosphoenolpyruvate + Diphosphate (R00206, EC 2.7.9.1). Catalysed by pyruvate, orthophosphate dikinase: PDUR_06555.
3. Phosphoenolpyruvate <=> Oxaloacetate. Orthophosphate + Oxaloacetate <=> H2O + Phosphoenolpyruvate + CO2 (R00345, EC 4.1.1.31). Catalysed by phosphoenolpyruvate carboxylase: PDUR_24035.
4. Oxaloacetate <=> (S)-Malate. Reaction R00342. No gene is listed for this step.
5. (S)-Malate <=> Fumarate. (S)-Malate <=> Fumarate + H2O (R01082, EC 4.2.1.2). Catalysed by fumarate hydratase, class I: PDUR_09880; fumarate hydratase, class II: PDUR_08715.
6. Fumarate <=> Succinate. Quinone + Succinate <=> Hydroquinone + Fumarate (R02164, EC 1.3.5.1). Catalysed by succinate dehydrogenase flavoprotein subunit: sdhA (PDUR_21920); succinate dehydrogenase iron-sulfur subunit: sdhB (PDUR_21915); succinate dehydrogenase cytochrome b subunit: PDUR_21925.
7. Succinate <=> Succinyl-CoA. ATP + Succinate + CoA <=> ADP + Orthophosphate + Succinyl-CoA (R00405, EC 6.2.1.5). Catalysed by succinyl-CoA synthetase alpha subunit: PDUR_16635; succinyl-CoA synthetase beta subunit: sucC (PDUR_16640).
8. Succinyl-CoA <=> 2-Oxoglutarate. Reaction R01197. No gene is listed for this step.
9. 2-Oxoglutarate <=> Isocitrate. Isocitrate + NADP+ <=> 2-Oxoglutarate + CO2 + NADPH + H+ (R00267, EC 1.1.1.42). Catalysed by isocitrate dehydrogenase: PDUR_09835.
10. Isocitrate <=> cis-Aconitate. Isocitrate <=> cis-Aconitate + H2O (R01900, EC 4.2.1.3). Catalysed by aconitate hydratase: PDUR_03290.
11. cis-Aconitate <=> Citrate. Citrate <=> cis-Aconitate + H2O (R01325, EC 4.2.1.3). Catalysed by aconitate hydratase: PDUR_03290.
12. Citrate <=> (3S)-Citryl-CoA. Reaction R01322. No gene is listed for this step.
13. (3S)-Citryl-CoA <=> Oxaloacetate + Acetyl-CoA. Reaction R00354. No gene is listed for this step.

## Reductive acetyl-CoA pathway (Wood-Ljungdahl pathway) (module M00377, partly present)
1. CO2 <=> CO. CO + H2O + 2 Oxidized ferredoxin <=> CO2 + 2 Reduced ferredoxin + 2 H+ (R07157, EC 1.2.7.4). Catalysed by anaerobic carbon-monoxide dehydrogenase catalytic subunit: PDUR_14040.
2. From the substrate of step 1: CO2 <=> Formate. CO2 + Hydrogen <=> Formate (R12754, EC 1.17.98.5). Catalysed by formate dehydrogenase (hydrogenase) / hydrogen-dependent carbon dioxide reductase: PDUR_13585; iron hydrogenase HydA2: PDUR_13595.
3. Formate + Tetrahydrofolate <=> 10-Formyltetrahydrofolate. Tetrahydrofolate + Formate + ATP <=> ADP + Orthophosphate + 10-Formyltetrahydrofolate (R00943, EC 6.3.4.3). Catalysed by formate--tetrahydrofolate ligase: PDUR_25650.
4. 10-Formyltetrahydrofolate <=> 5,10-Methenyltetrahydrofolate. 5,10-Methenyltetrahydrofolate + H2O <=> 10-Formyltetrahydrofolate + H+ (R01655, EC 3.5.4.9). Catalysed by methylenetetrahydrofolate dehydrogenase (NADP+) / methenyltetrahydrofolate cyclohydrolase: PDUR_18390.
5. 5,10-Methenyltetrahydrofolate <=> 5,10-Methylenetetrahydrofolate. 5,10-Methylenetetrahydrofolate + NADP+ <=> 5,10-Methenyltetrahydrofolate + NADPH (R01220, EC 1.5.1.5). Catalysed by methylenetetrahydrofolate dehydrogenase (NADP+) / methenyltetrahydrofolate cyclohydrolase: PDUR_18390.
6. 5,10-Methylenetetrahydrofolate <=> 5-Methyltetrahydrofolate. 5-Methyltetrahydrofolate + NAD+ <=> 5,10-Methylenetetrahydrofolate + NADH + H+ (R07168, EC 1.5.1.54). Catalysed by methionine synthase / methylenetetrahydrofolate reductase (NADH): PDUR_12715.
7. CO + 5-Methyltetrahydrofolate <=> Tetrahydrofolate + Acetyl-CoA. Reaction R02289 then R08433 or R10243. No gene is listed for this step.

## Semi-phosphorylative Entner-Doudoroff pathway, gluconate => glycerate-3P (module M00308, partly present)
1. D-Gluconic acid <=> 2-Dehydro-3-deoxy-D-gluconate. Reaction R01538. No gene is listed for this step.
2. 2-Dehydro-3-deoxy-D-gluconate <=> 2-Dehydro-3-deoxy-6-phospho-D-gluconate. ATP + 2-Dehydro-3-deoxy-D-gluconate <=> ADP + 2-Dehydro-3-deoxy-6-phospho-D-gluconate (R01541, EC 2.7.1.45). Catalysed by 2-dehydro-3-deoxygluconokinase: PDUR_01600, PDUR_20410, PDUR_26085.
3. 2-Dehydro-3-deoxy-6-phospho-D-gluconate <=> D-Glyceraldehyde 3-phosphate + Pyruvate (R05605, EC 4.1.2.14). Catalysed by 2-dehydro-3-deoxyphosphogluconate aldolase / (4S)-4-hydroxy-2-oxoglutarate aldolase: PDUR_26065.
4. D-Glyceraldehyde 3-phosphate <=> 3-Phospho-D-glyceroyl phosphate. Reaction R01061 (PDUR_00920), as in step 3 of module M00165.
5. 3-Phospho-D-glyceroyl phosphate <=> 3-Phospho-D-glycerate. Reaction R01512 (pgk), as in step 2 of module M00165.

## Assimilatory sulfate reduction, sulfate => H2S (module M00176, partly present)
1. Sulfate <=> Adenylyl sulfate. ATP + Sulfate <=> Diphosphate + Adenylyl sulfate (R00529, EC 2.7.7.4). Catalysed by sulfate adenylyltransferase: sat (PDUR_24285).
2. Adenylyl sulfate <=> 3'-Phosphoadenylyl sulfate. Reaction R00509. No gene is listed for this step.
3. 3'-Phosphoadenylyl sulfate <=> Sulfite. Thioredoxin + 3'-Phosphoadenylyl sulfate <=> Thioredoxin disulfide + Sulfite + Adenosine 3',5'-bisphosphate (R02021, EC 1.8.4.8). Catalysed by phosphoadenosine phosphosulfate reductase: PDUR_24290.
4. Sulfite <=> Hydrogen sulfide. Hydrogen sulfide + 3 NADP+ + 3 H2O <=> Sulfite + 3 NADPH + 3 H+ (R00858, EC 1.8.1.2). Catalysed by sulfite reductase (NADPH) flavoprotein alpha-component: PDUR_14480, PDUR_14855; sulfite reductase (NADPH) hemoprotein beta-component: PDUR_14850.

## Assimilatory nitrate reduction, nitrate => ammonia (module M00531, partly present)
1. Nitrate <=> Nitrite. Reaction R00791 or R00794 or R00796 or R00798. No gene is listed for this step.
2. Nitrite <=> Ammonia. Ammonia + 2 H2O + 6 Oxidized ferredoxin <=> Nitrite + 6 Reduced ferredoxin + 6 H+ (R00790, EC 1.7.7.1). Catalysed by ferredoxin-nitrite reductase: PDUR_24960. Alternatively: Ammonia + 3 NAD+ + 2 H2O <=> Nitrite + 3 NADH + 3 H+ (R00787, EC 1.7.1.4). Catalysed by nitrite reductase [NAD(P)H] small subunit: PDUR_13450, PDUR_18590; nitrite reductase [NAD(P)H] large subunit: PDUR_13445, PDUR_18595. Alternatively: Ammonia + 3 NADP+ + 2 H2O <=> Nitrite + 3 NADPH + 3 H+ (R00789, EC 1.7.1.4). Catalysed by nitrite reductase [NAD(P)H] small subunit: PDUR_13450, PDUR_18590; nitrite reductase [NAD(P)H] large subunit: PDUR_13445, PDUR_18595.

## Further reactions
- Acetyl-CoA <=> Malonyl-CoA. ATP + Acetyl-CoA + HCO3- <=> ADP + Orthophosphate + Malonyl-CoA (R00742, EC 6.4.1.2). Catalysed by acetyl-CoA carboxylase, biotin carboxylase subunit: PDUR_18415; acetyl-CoA carboxylase carboxyl transferase subunit alpha: PDUR_09805; acetyl-CoA carboxylase carboxyl transferase subunit beta: PDUR_09800; acetyl-CoA carboxylase biotin carboxyl carrier protein: PDUR_18420.
- Propenoyl-CoA <=> Propanoyl-CoA. Propanoyl-CoA + NADP+ <=> Propenoyl-CoA + NADPH + H+ (R00919, EC 1.3.1.-). Catalysed by acrylyl-CoA reductase (NADPH): PDUR_12125.
- 2-Hydroxymuconate <=> gamma-Oxalocrotonate (R03966, EC 5.3.2.6). Catalysed by 4-oxalocrotonate tautomerase: PDUR_01120.
- Acetaldehyde <=> Acetyl-CoA. Acetaldehyde + CoA + NAD+ <=> Acetyl-CoA + NADH + H+ (R00228, EC 1.2.1.10). Catalysed by acetaldehyde dehydrogenase / alcohol dehydrogenase: PDUR_18575.
- 2-Hydroxy-5-methyl-cis,cis-muconate <=> 2-Oxo-5-methyl-cis-muconate (R05389, EC 5.3.2.6). Catalysed by 4-oxalocrotonate tautomerase: PDUR_01120.
- Oxaloacetate + Acetyl-CoA <=> Citrate. Citrate + CoA <=> Acetyl-CoA + H2O + Oxaloacetate (R00351, EC 2.3.3.1, 2.3.3.5). Catalysed by citrate synthase: PDUR_09830.
- Isocitrate <=> Oxalosuccinate. Isocitrate + NADP+ <=> Oxalosuccinate + NADPH + H+ (R01899, EC 1.1.1.42). Catalysed by isocitrate dehydrogenase: PDUR_09835.
- Oxalosuccinate <=> 2-Oxoglutarate. Oxalosuccinate <=> 2-Oxoglutarate + CO2 (R00268, EC 1.1.1.42). Catalysed by isocitrate dehydrogenase: PDUR_09835.
- 2-Oxoglutarate <=> L-Glutamate. L-Glutamate + NADP+ + H2O <=> 2-Oxoglutarate + Ammonia + NADPH + H+ (R00248, EC 1.4.1.13). Catalysed by glutamate synthase (NADPH) large chain: PDUR_06195; glutamate synthase (NADPH) small chain: PDUR_01655, PDUR_15590.
- Glycine <=> L-Serine. 5,10-Methylenetetrahydrofolate + Glycine + H2O <=> Tetrahydrofolate + L-Serine (R00945, EC 2.1.2.1). Catalysed by glycine hydroxymethyltransferase: PDUR_25485.
- Hydroxypyruvate <=> D-Glycerate. D-Glycerate + NAD+ <=> Hydroxypyruvate + NADH + H+ (R01388, EC 1.1.1.26). Catalysed by glyoxylate reductase: PDUR_11995.
- D-Glycerate <=> 2-Phospho-D-glycerate. D-Glycerate + ATP <=> 2-Phospho-D-glycerate + ADP (R08572, EC 2.7.1.165). Catalysed by glycerate 2-kinase: PDUR_21485.
- 2-Phospho-D-glycerate <=> Phosphoenolpyruvate. 2-Phospho-D-glycerate <=> Phosphoenolpyruvate + H2O (R00658, EC 4.2.1.11). Catalysed by enolase 1/2/3: eno (PDUR_00940).
- (3S)-3-Hydroxyadipyl-CoA <=> 3-Oxoadipyl-CoA. (3S)-3-Hydroxyadipyl-CoA + NAD+ <=> 3-Oxoadipyl-CoA + NADH + H+ (R06941, EC 1.1.1.157). Catalysed by 3-hydroxybutyryl-CoA dehydrogenase: PDUR_17240.
- Acetate <=> Acetyl-CoA. ATP + Acetate + CoA <=> AMP + Diphosphate + Acetyl-CoA (R00235, EC 6.2.1.1). Catalysed by acetyl-CoA synthetase: PDUR_05205, PDUR_12565.
- Maleamate <=> Maleic acid. Maleic acid + Ammonia <=> Maleamate + H2O (R03540, EC 3.5.1.107). Catalysed by maleamate amidohydrolase: PDUR_08060.
- L-Aspartate <=> 4-Phospho-L-aspartate. ATP + L-Aspartate <=> ADP + 4-Phospho-L-aspartate (R00480, EC 2.7.2.4). Catalysed by aspartate kinase: PDUR_16265, PDUR_18475.
- 4-Phospho-L-aspartate <=> L-Aspartate 4-semialdehyde. L-Aspartate 4-semialdehyde + Orthophosphate + NADP+ <=> 4-Phospho-L-aspartate + NADPH + H+ (R02291, EC 1.2.1.11). Catalysed by aspartate-semialdehyde dehydrogenase: PDUR_17825.
- L-Xylulose 5-phosphate <=> L-Ribulose 5-phosphate. L-Ribulose 5-phosphate <=> L-Xylulose 5-phosphate (R03244, EC 5.1.3.22). Catalysed by L-ribulose-5-phosphate 3-epimerase: PDUR_08845.
- 3-Oxopropanoate <=> Acetyl-CoA. 3-Oxopropanoate + CoA + NAD+ <=> Acetyl-CoA + CO2 + NADH + H+ (R00705, EC 1.2.1.18, 1.2.1.27). Catalysed by malonate-semialdehyde dehydrogenase (acetylating) / methylmalonate-semialdehyde dehydrogenase: PDUR_26255.
- 3-Oxopropanoate <=> Acetyl-CoA. 3-Oxopropanoate + CoA + NADP+ <=> Acetyl-CoA + CO2 + NADPH + H+ (R00706, EC 1.2.1.18). Catalysed by malonate-semialdehyde dehydrogenase (acetylating) / methylmalonate-semialdehyde dehydrogenase: PDUR_26255.
- (Z)-But-2-ene-1,2,3-tricarboxylate <=> (2S,3R)-3-Hydroxybutane-1,2,3-tricarboxylate. (2S,3R)-3-Hydroxybutane-1,2,3-tricarboxylate <=> (Z)-But-2-ene-1,2,3-tricarboxylate + H2O (R04425, EC 4.2.1.99). Catalysed by aconitate hydratase A / 2-methylisocitrate dehydratase: PDUR_03290.
- (S)-Malate <=> Oxaloacetate. (S)-Malate + Quinone <=> Oxaloacetate + Hydroquinone (R00361, EC 1.1.5.4). Catalysed by malate dehydrogenase (quinone): PDUR_27325.
- Acetaldehyde <=> Acetate. Acetaldehyde + NAD+ + H2O <=> Acetate + NADH + H+ (R00710, EC 1.2.1.3). Catalysed by aldehyde dehydrogenase (NAD+): PDUR_01820, PDUR_22930.
- Acetylene <=> Ethylene. Acetylene + Reduced ferredoxin + 2 H+ + ATP + H2O <=> Ethylene + Oxidized ferredoxin + ADP + Orthophosphate (R05496, EC 1.18.6.1). Catalysed by nitrogenase molybdenum-iron protein alpha chain: PDUR_05245, PDUR_13305, PDUR_14580, PDUR_15995, PDUR_21160; nitrogenase iron protein NifH: nifH (PDUR_06415), PDUR_13315, nifH (PDUR_21165), nifH (PDUR_23005), PDUR_23480; nitrogenase molybdenum-iron protein beta chain: PDUR_05240, PDUR_11850, PDUR_13300, PDUR_14575, PDUR_15990, PDUR_21155.
- Glycolate <=> Glyoxylate. Glycolate + NAD+ <=> Glyoxylate + NADH + H+ (R00717, EC 1.1.1.26). Catalysed by glyoxylate reductase: PDUR_11995.
- Pyruvate <=> Phosphoenolpyruvate. ATP + Pyruvate <=> ADP + Phosphoenolpyruvate (R00200, EC 2.7.1.40). Catalysed by pyruvate kinase: PDUR_09810.
- Pyruvate <=> Acetyl-CoA. Pyruvate + CoA + NAD+ <=> Acetyl-CoA + CO2 + NADH + H+ (R00209, EC 1.2.1.104). Catalysed by pyruvate dehydrogenase E1 component subunit alpha: PDUR_15620; pyruvate dehydrogenase E1 component subunit beta: PDUR_15615; dihydrolipoyl dehydrogenase: PDUR_15605, PDUR_17970, PDUR_22485; pyruvate dehydrogenase E2 component (dihydrolipoyllysine-residue acetyltransferase): PDUR_15610, PDUR_22490.
- Pyruvate <=> Acetyl-CoA. Acetyl-CoA + Formate <=> CoA + Pyruvate (R00212, EC 2.3.1.54). Catalysed by formate C-acetyltransferase: PDUR_18570.
